Calvin-Benson-Bassham cycle in Isoalcanivorax pacificus
Subsystem of Alcanivorax-pacificus (paromita98/RECONSTRUCTION-OF-GENOME-SCALE-METABOLIC-MODEL), a genome-scale metabolic model of Isoalcanivorax pacificus. It holds 23 reactions and 6 genes.

1. D-Fructose-1,6-bisphosphate 1-phosphohydrolase, EC 3.1.3.11
   H2O + D-fructose-1,6-bisphosphate -> Phosphate + D-fructose-6-phosphate  (cytosol)
   KEGG R00762; MetaNetX MNXR106670

2. D-Fructose 6-phosphate:D-glyceraldehyde-3-phosphate glycolaldehyde transferase, EC 2.2.1.1
   D-fructose-6-phosphate + Glyceraldehyde3-phosphate <-> D-Xylulose5-phosphate + D-Erythrose4-phosphate  (cytosol)
   Genes: NZ_CP004387_1_176378_178381
   KEGG R01067; MetaNetX MNXR106812

3. D-Ribulose-5-phosphate 3-epimerase, EC 5.1.3.1
   D-Ribulose5-phosphate <-> D-Xylulose5-phosphate  (cytosol)
   Genes: NZ_CP004387_1_3340496_3339825
   KEGG R01529; MetaNetX MNXR104083

4. Sedoheptulose-7-phosphate:D-glyceraldehyde-3-phosphate glycolaldehyde transferase, EC 2.2.1.1
   Glyceraldehyde3-phosphate + Sedoheptulose7-phosphate <-> ribose-5-phosphate + D-Xylulose5-phosphate  (cytosol)
   Genes: NZ_CP004387_1_176378_178381
   MetaNetX MNXR107105

5. D-ribose-5-phosphate aldose-ketose-isomerase, EC 5.3.1.6
   ribose-5-phosphate <-> D-Ribulose5-phosphate  (cytosol)
   Genes: NZ_CP004387_1_192846_192196
   MetaNetX MNXR106809

6. D-ribose-5-phosphate aldose-ketose-isomerase, EC 5.3.1.6
   alpha-D-Ribose 5-phosphate <-> D-Ribulose5-phosphate  (cytosol)
   Genes: NZ_CP004387_1_192846_192196

7. sedoheptulose-7-phosphate:D-glyceraldehyde-3-phosphate glycolaldehydetransferase, EC 2.2.1.1
   ribose-5-phosphate + Aminofructose 6-phosphate <-> Sedoheptulose7-phosphate + Iminoerythrose 4-phosphate  (cytosol)
   Genes: NZ_CP004387_1_176378_178381
   MetaNetX MNXR110376

8. D-Sedoheptulose-7-phosphate:thiamin diphosphate glycolaldehydetransferase, EC 2.2.1.1
   TPP + Sedoheptulose7-phosphate <-> ribose-5-phosphate + 2-(1,2-Dihydroxyethyl)-TPP  (cytosol)
   Genes: NZ_CP004387_1_176378_178381
   MetaNetX MNXR110600

9. D-xylulose-5-phosphate:thiamin diphosphate glycolaldehydetransferase, EC 2.2.1.1
   TPP + D-Xylulose5-phosphate <-> Glyceraldehyde3-phosphate + 2-(1,2-Dihydroxyethyl)-TPP  (cytosol)
   Genes: NZ_CP004387_1_176378_178381
   KEGG R06861; MetaNetX MNXR110598

10. D-glyceraldehyde-3-phosphate aldose-ketose-isomerase, EC 5.3.1.1
   Glyceraldehyde3-phosphate <-> Glycerone-phosphate  (cytosol)
   Genes: NZ_CP004387_1_3704434_3703697
   KEGG R01015; MetaNetX MNXR104918

11. D-fructose-1,6-bisphosphate D-glyceraldehyde-3-phosphate-lyase (glycerone-phosphate-forming), EC 4.1.2.13, 4.1.2.7
   D-fructose-1,6-bisphosphate <-> Glycerone-phosphate + Glyceraldehyde3-phosphate  (cytosol)
   KEGG R01068; MetaNetX MNXR99459

12. Sedoheptulose 1,7-bisphosphate D-glyceraldehyde-3-phosphate-lyase, EC 4.1.2.13, 4.1.2.7
   Sedoheptulose 1,7-bisphosphate <-> Glycerone-phosphate + D-Erythrose4-phosphate  (cytosol)
   KEGG R01829; MetaNetX MNXR99461

13. D-Fructose 1-phosphate D-glyceraldehyde-3-phosphate-lyase, EC 4.1.2.13, 4.1.2.7
   D-fructose-1-phosphate <-> Glycerone-phosphate + D-Glyceraldehyde  (cytosol)
   KEGG R02568; MetaNetX MNXR99460

14. beta-D-fructose-1,6-bisphosphate D-glyceraldehyde-3-phosphate-lyase (glycerone-phosphate-forming), EC 4.1.2.13, 4.1.2.7
   1,6-di-O-phosphonato-beta-D-fructofuranose <-> Glycerone-phosphate + Glyceraldehyde3-phosphate  (cytosol)

15. Sedoheptulose-7-phosphate:D-glyceraldehyde-3-phosphate glycolaldehyde transferase, EC 2.2.1.1
   Glyceraldehyde3-phosphate + Sedoheptulose7-phosphate <-> D-Xylulose5-phosphate + alpha-D-Ribose 5-phosphate  (cytosol)
   Genes: NZ_CP004387_1_176378_178381

16. beta-D-Fructose 6-phosphate:D-glyceraldehyde-3-phosphate glycolaldehyde transferase, EC 2.2.1.1
   Glyceraldehyde3-phosphate + 6-O-phosphonato-beta-D-fructofuranose <-> D-Xylulose5-phosphate + D-Erythrose4-phosphate  (cytosol)
   Genes: NZ_CP004387_1_176378_178381

17. sedoheptulose-7-phosphate:D-glyceraldehyde-3-phosphate glycolaldehydetransferase, EC 2.2.1.1
   Aminofructose 6-phosphate + alpha-D-Ribose 5-phosphate <-> Sedoheptulose7-phosphate + Iminoerythrose 4-phosphate  (cytosol)
   Genes: NZ_CP004387_1_176378_178381

18. D-Sedoheptulose-7-phosphate:thiamin diphosphate glycolaldehydetransferase, EC 2.2.1.1
   TPP + Sedoheptulose7-phosphate <-> 2-(1,2-Dihydroxyethyl)-TPP + alpha-D-Ribose 5-phosphate  (cytosol)
   Genes: NZ_CP004387_1_176378_178381

19. ATP:3-phospho-D-glycerate 1-phosphotransferase, EC 2.7.2.3
   ATP + 3-Phosphoglycerate <-> ADP + 1,3-Bisphospho-D-glycerate  (cytosol)
   Genes: NZ_CP004387_1_179544_180698
   KEGG R01512; MetaNetX MNXR102538

20. D-Glyceraldehyde-3-phosphate:NADP+ oxidoreductase(phosphorylating), EC 1.2.1.13
   H+ + NADPH + 1,3-Bisphospho-D-glycerate -> Phosphate + NADP + Glyceraldehyde3-phosphate  (cytosol)
   Genes: NZ_CP004387_1_2243394_2241985
   KEGG R01063; MetaNetX MNXR100041

21. beta-D-Fructose 1,6-bisphosphate 1-phosphohydrolase, EC 3.1.3.11
   H2O + 1,6-di-O-phosphonato-beta-D-fructofuranose -> Phosphate + 6-O-phosphonato-beta-D-fructofuranose  (cytosol)

22. Fructose-bisphosphatase, EC 3.1.3.11
   H2O + 1,6-di-O-phosphonato-beta-D-fructofuranose -> Phosphate + D-fructose-6-phosphate  (cytosol)

23. Ribulose Phosphate 3 Epimerase, EC 5.1.3.1
   L-ribulose-5-phosphate <-> L-Xylulose 5-phosphate  (cytosol)
   Genes: NZ_CP004387_1_3340496_3339825

Genes: NZ_CP004387_1_3704434_3703697, NZ_CP004387_1_192846_192196, NZ_CP004387_1_2243394_2241985, NZ_CP004387_1_176378_178381, NZ_CP004387_1_179544_180698, NZ_CP004387_1_3340496_3339825